Reactions with no subsystem in Ancylobacter novellus DSM 506 (part 1 of 2)
Subsystem of KBase model GCF_000092925.1, a genome-scale metabolic model of Ancylobacter novellus DSM 506. It holds 199 reactions and 229 genes.

reaction | equation | compartment | EC | gene rule | PMID
rxn05250_c0: FACOAL160(ISO) | ATP + CoA + fa6 -> PPi + AMP + fa6coa | cytosol | 6.2.1.3 | SNOV_RS07890 and SNOV_RS02445 and SNOV_RS02395 and SNOV_RS22230 | -
rxn10219_c0: isohexadecanoyl-1-acylglycerol-3-phosphate O-acyltransferase | fa6coa + 1-isohexadecanoyl-sn-glycerol 3-phosphate -> CoA + H+ + 1,2-diisohexadecanoyl-sn-glycerol 3-phosphate | cytosol | 2.3.1.51 | SNOV_RS02420 and SNOV_RS19725 | -
rxn10225_c0: isohexadecanoyl-phosphatidate cytidylyltransferase | CTP + 1,2-diisohexadecanoyl-sn-glycerol 3-phosphate <-> PPi + H+ + CDP-1,2-diisohexadecanoylglycerol | cytosol | 2.7.7.41 | SNOV_RS09175 | -
rxn10231_c0: isohexadecanoyl-CDPdiacylglycerol-serine O-phosphatidyltransferase | L-Serine + CDP-1,2-diisohexadecanoylglycerol -> CMP + 2 H+ + Diisohexadecanoylphosphatidylserine | cytosol | 2.7.8.8 | SNOV_RS04630 | -
rxn10237_c0: isohexadecanoyl-phosphatidylserine decarboxylase | 2 H+ + Diisohexadecanoylphosphatidylserine <-> CO2 + Diisohexadecanoylphosphatidylethanolamine | cytosol | 4.1.1.65 | SNOV_RS04625 | -
rxn10264_c0: isohexadecanoyl-CDPdiacylglycerol:sn-glycerol-3-phosphate 3-phosphatidyltransferase | Glycerol-3-phosphate + CDP-1,2-diisohexadecanoylglycerol <-> CMP + Diisohexadecanoylphosphatidylglycerophosphate | cytosol | 2.7.8.5 | SNOV_RS12235 | -
rxn10210_c0: isohexadecanoyl-glycerol-3-phosphate O-acyltransferase | Glycerol-3-phosphate + fa6coa -> CoA + 1-isohexadecanoyl-sn-glycerol 3-phosphate | cytosol | 2.3.1.15 | SNOV_RS08320 and SNOV_RS07570 | -
rxn05456_c0: 14-methyl-pentadecanoyl-ACP:[acyl-carrier-protein] transferase | CoA + 2 H+ + 14-methyl-pentadecanoyl-ACP <-> fa6coa + ACP | cytosol | 2.3.1.0 | SNOV_RS05430 and SNOV_RS08805 | -
rxn05457_c0: [Acyl-carrier-protein] acetyltransferase | CoA + Myristoyl-ACP <-> Myristoyl-CoA + ACP | cytosol | - | SNOV_RS05430 and SNOV_RS08805 | -
rxn10203_c0: myristoyl-glycerol-3-phosphate O-acyltransferase | Glycerol-3-phosphate + Myristoyl-CoA -> CoA + 1-tetradecanoyl-sn-glycerol 3-phosphate | cytosol | 2.3.1.15 | SNOV_RS08320 and SNOV_RS07570 | -
rxn10212_c0: myristoyl-1-acylglycerol-3-phosphate O-acyltransferase | H+ + Myristoyl-CoA + 1-tetradecanoyl-sn-glycerol 3-phosphate -> CoA + 1,2-ditetradecanoyl-sn-glycerol 3-phosphate | cytosol | 2.3.1.51 | SNOV_RS02420 and SNOV_RS19725 | -
rxn05459_c0: stearyl-ACP:[acyl-carrier-protein] transferase | CoA + H+ + Octodecanoyl-ACP <-> strcoa + ACP | cytosol | 2.3.1.3 | SNOV_RS05430 and SNOV_RS08805 | -
rxn10213_c0: stearoyl-1-acylglycerol-3-phosphate O-acyltransferase | H+ + strcoa + 1-octadecanoyl-sn-glycerol 3-phosphate -> CoA + 1,2-dioctadecanoyl-sn-glycerol 3-phosphate | cytosol | 2.3.1.51 | SNOV_RS02420 and SNOV_RS19725 | -
rxn05453_c0: 13-methyl-tetra-decanoyl-ACP:[acyl-carrier-protein] transferase | CoA + 2 H+ + 13-methyl-tetra-decanoyl-ACP <-> fa3coa + ACP | cytosol | 2.3.1.0 | SNOV_RS05430 and SNOV_RS08805 | -
rxn10208_c0: isopentadecanoyl-glycerol-3-phosphate O-acyltransferase | Glycerol-3-phosphate + fa3coa -> CoA + 1-isopentadecanoyl-sn-glycerol 3-phosphate | cytosol | 2.3.1.15 | SNOV_RS08320 and SNOV_RS07570 | -
rxn10217_c0: isopentadecanoyl-1-acylglycerol-3-phosphate O-acyltransferase | fa3coa + 1-isopentadecanoyl-sn-glycerol 3-phosphate -> CoA + H+ + 1,2-diisopentadecanoyl-sn-glycerol 3-phosphate | cytosol | 2.3.1.51 | SNOV_RS02420 and SNOV_RS19725 | -
rxn10223_c0: isopentadecanoyl-phosphatidate cytidylyltransferase | CTP + 1,2-diisopentadecanoyl-sn-glycerol 3-phosphate <-> PPi + H+ + CDP-1,2-diisopentadecanoylglycerol | cytosol | 2.7.7.41 | SNOV_RS09175 | -
rxn10262_c0: isopentadecanoyl-CDPdiacylglycerol:sn-glycerol-3-phosphate 3-phosphatidyltransferase | Glycerol-3-phosphate + CDP-1,2-diisopentadecanoylglycerol <-> CMP + Diisopentadecanoylphosphatidylglycerophosphate | cytosol | 2.7.8.5 | SNOV_RS12235 | -
rxn10229_c0: isopentadecanoyl-CDPdiacylglycerol-serine O-phosphatidyltransferase | L-Serine + CDP-1,2-diisopentadecanoylglycerol -> CMP + 2 H+ + Diisopentadecanoylphosphatidylserine | cytosol | 2.7.8.8 | SNOV_RS04630 | -
rxn10235_c0: isopentadecanoyl-phosphatidylserine decarboxylase | 2 H+ + Diisopentadecanoylphosphatidylserine <-> CO2 + Diisopentadecanoylphosphatidylethanolamine | cytosol | 4.1.1.65 | SNOV_RS04625 | -
rxn05358_c0: 2-methylbutanoyl-CoA:[acyl-carrier-protein] transferase | 2-Methylbutyryl-CoA + ACP <-> CoA + H+ + 2-methylbutyryl-ACP | cytosol | 2.3.1.0 | SNOV_RS05430 and SNOV_RS08805 | -
rxn05359_c0: 4-methyl-3-oxo-hexanoyl-ACP:malonyl-[acyl-carrier-protein] C-acyltransferase (decarboxylating) | Malonyl-acyl-carrierprotein- + 2-methylbutyryl-ACP -> CO2 + ACP + 4-methyl-3-oxo-hexanoyl-ACP | cytosol | 2.3.1.0 | SNOV_RS05445 and SNOV_RS02370 and SNOV_RS08325 and SNOV_RS04700 | -
rxn05408_c0: 2-methylpropionyl-CoA:[acyl-carrier-protein] transferase | Isobutyryl-CoA + ACP <-> CoA + H+ + isobutyryl-ACP | cytosol | 2.3.1.0 | SNOV_RS05430 and SNOV_RS08805 | -
rxn05409_c0: 2-methylpropionyl-ACP:malonyl-[acyl-carrier-protein] C-acyltransferase (decarboxylating) | Malonyl-acyl-carrierprotein- + isobutyryl-ACP -> CO2 + ACP + 4-methyl-3-oxo-pentanoyl-ACP | cytosol | 2.3.1.0 | SNOV_RS05445 and SNOV_RS02370 and SNOV_RS08325 and SNOV_RS04700 | -
rxn05452_c0: 14-methyl-hexa-decanoyl-ACP:[acyl-carrier-protein] transferase | CoA + 2 H+ + 14-methyl-hexa-decanoyl-ACP <-> fa12coa + ACP | cytosol | 2.3.1.0 | SNOV_RS05430 and SNOV_RS08805 | -
rxn10215_c0: anteisoheptadecanoyl-1-acylglycerol-3-phosphate O-acyltransferase | fa12coa + 1-anteisoheptadecanoyl-sn-glycerol 3-phosphate -> CoA + H+ + 1,2-dianteisoheptadecanoyl-sn-glycerol 3-phosphate | cytosol | 2.3.1.51 | SNOV_RS02420 and SNOV_RS19725 | -
rxn10221_c0: anteisoheptadecanoyl-phosphatidate cytidylyltransferase | CTP + 1,2-dianteisoheptadecanoyl-sn-glycerol 3-phosphate <-> PPi + H+ + CDP-1,2-dianteisoheptadecanoylglycerol | cytosol | 2.7.7.41 | SNOV_RS09175 | -
rxn10227_c0: anteisoheptadecanoyl-CDPdiacylglycerol-serine O-phosphatidyltransferase | L-Serine + CDP-1,2-dianteisoheptadecanoylglycerol -> CMP + 2 H+ + Dianteisoheptadecanoylphosphatidylserine | cytosol | 2.7.8.8 | SNOV_RS04630 | -
rxn10233_c0: anteisoheptadecanoyl-phosphatidylserine decarboxylase | 2 H+ + Dianteisoheptadecanoylphosphatidylserine <-> CO2 + Dianteisoheptadecanoylphosphatidylethanolamine | cytosol | 4.1.1.65 | SNOV_RS04625 | -
bio1_biomass: GramNegativeBiomass auto biomass | 35.5403 H2O + 40.1102 ATP + 0.00309647 NAD + 0.00309647 NADP + 0.00309647 CoA + 0.00309647 FAD + 0.00309647 Pyridoxal phosphate + 0.00309647 S-Adenosyl-L-methionine + 0.219088 L-Glutamate + 0.00309647 Heme + 0.00309647 Mn2+ + 0.50987 Glycine + 0.00309647 Zn2+ + 0.427934 L-Alanine + 0.135407 GTP + 0.285438 L-Lysine + 0.200831 L-Aspartate + 0.00309647 GSH + 0.00309647 Sulfate + 0.246697 L-Arginine + 0.0841036 CTP + 0.219088 L-Glutamine + 0.179456 L-Serine + 0.00309647 TPP + 0.00309647 Cu2+ + 0.127801 L-Methionine + 0.0908319 UTP + 0.00309647 Ca2+ + 0.0472019 L-Tryptophan + 0.154519 L-Phenylalanine + 0.120677 L-Tyrosine + 0.0761465 L-Cysteine + 0.00309647 Tetrahydrofolate + 0.00309647 Cl- + 0.375389 L-Leucine + 0.0102834 dATP + 0.00309647 Putrescine + 0.0792636 L-Histidine + 0.184355 L-Proline + 0.200831 L-Asparagine + 0.00309647 Co2+ + 0.352233 L-Valine + 0.211073 L-Threonine + 0.00309647 Calomide + 0.00309647 10-Formyltetrahydrofolate + 0.00309647 K+ + 0.00309647 Riboflavin + 0.021752 dGTP + 0.00309647 Mg + 0.00309647 Spermidine + 0.241799 L-Isoleucine + 0.00309647 5-Methyltetrahydrofolate + 0.021752 dCTP + 0.0102834 TTP + 0.00309647 Siroheme + 0.0250106 Bactoprenyl diphosphate + 0.00309647 Fe2+ + 0.00309647 fe3 + 0.00309647 ACP + 0.00309647 2-Demethylmenaquinone 8 + 0.0250106 core oligosaccharide lipid A + 0.00309647 Menaquinone 8 + 0.010648 phosphatidylethanolamine dioctadecanoyl + 0.010648 Phosphatidylglycerol dioctadecanoyl + 0.00309647 Ubiquinone-8 + 0.0250106 Peptidoglycan polymer (n subunits) + 0.010648 Diisoheptadecanoylphosphatidylethanolamine + 0.010648 Dianteisoheptadecanoylphosphatidylethanolamine + 0.010648 Diisoheptadecanoylphosphatidylglycerol + 0.010648 Dianteisoheptadecanoylphosphatidylglycerol + 0.010648 Stearoylcardiolipin (B. subtilis) + 0.010648 Isoheptadecanoylcardiolipin (B. subtilis) + 0.010648 Anteisoheptadecanoylcardiolipin (B. subtilis) + Protein biosynthesis + DNA replication + RNA transcription -> 40 ADP + 39.9969 Phosphate + 0.484589 PPi + 40 H+ + 0.00309647 Dimethylbenzimidazole + 0.00309647 Cobinamide + Biomass + 0.00309647 apo-ACP + 0.0250106 Peptidoglycan polymer (n-1 subunits) | cytosol | - | - | -
rxn10199_c0: Peptidoglycan subunit synthesis | Undecaprenyl-diphospho-N-acetylmuramoyl--N-acetylglucosamine-L-ala-D-glu-meso-2-6-diaminopimeloyl-D-ala-D-ala + Peptidoglycan polymer (n-1 subunits) <-> Bactoprenyl diphosphate + Peptidoglycan polymer (n subunits) | cytosol | - | SNOV_RS04725 and SNOV_RS22345 and SNOV_RS06645 and SNOV_RS03415 | -
rxn10260_c0: anteisoheptadecanoyl-CDPdiacylglycerol:sn-glycerol-3-phosphate 3-phosphatidyltransferase | Glycerol-3-phosphate + CDP-1,2-dianteisoheptadecanoylglycerol <-> CMP + Dianteisoheptadecanoylphosphatidylglycerophosphate | cytosol | 2.7.8.5 | SNOV_RS12235 | -
rxn10266_c0: anteisoheptadecanoyl-Phosphatidylglycerophosphate phosphohydrolase | H2O + Dianteisoheptadecanoylphosphatidylglycerophosphate -> Phosphate + H+ + Dianteisoheptadecanoylphosphatidylglycerol | cytosol | 3.1.3.27 | - | -
rxn10338_c0: anteisoheptadecanoyl-cardiolipin synthase | 2 Dianteisoheptadecanoylphosphatidylglycerol <-> Glycerol + Anteisoheptadecanoylcardiolipin (B. subtilis) | cytosol | - | SNOV_RS02105 | -
rxn10336_c0: stearoyl-cardiolipin synthase | 2 Phosphatidylglycerol dioctadecanoyl <-> Glycerol + Stearoylcardiolipin (B. subtilis) | cytosol | - | SNOV_RS02105 | -
rxn10337_c0: isoheptadecanoyl-cardiolipin synthase | 2 Diisoheptadecanoylphosphatidylglycerol <-> Glycerol + Isoheptadecanoylcardiolipin (B. subtilis) | cytosol | - | SNOV_RS02105 | -
rxn10335_c0: myristoyl-cardiolipin synthase | 2 Phosphatidylglycerol ditetradecanoyl <-> Glycerol + Myristoylcardiolipin (B. subtilis) | cytosol | - | SNOV_RS02105 | -
rxn10342_c0: isohexadecanoyl-cardiolipin synthase | 2 Diisohexadecanoylphosphatidylglycerol <-> Glycerol + Isohexadecanoylcardiolipin (B. subtilis) | cytosol | - | SNOV_RS02105 | -
rxn10340_c0: isopentadecanoyl-cardiolipin synthase | 2 Diisopentadecanoylphosphatidylglycerol <-> Glycerol + Isopentadecanoylcardiolipin (B. subtilis) | cytosol | - | SNOV_RS02105 | -
rxn10334_c0: palmitoyl-cardiolipin synthase | 2 Phosphatidylglycerol dihexadecanoyl <-> Glycerol + Palmitoylcardiolipin (B. subtilis) | cytosol | - | SNOV_RS02105 | -
rxn10339_c0: isotetradecanoyl-cardiolipin synthase | 2 Diisotetradecanoylphosphatidylglycerol <-> Glycerol + Isotetradecanoylcardiolipin (B. subtilis) | cytosol | - | SNOV_RS02105 | -
rxn10341_c0: anteisopentadecanoyl-cardiolipin synthase | 2 Dianteisopentadecanoylphosphatidylglycerol <-> Glycerol + Anteisopentadecanoylcardiolipin (B. subtilis) | cytosol | - | SNOV_RS02105 | -
rxn10206_c0: anteisoheptadecanoyl-glycerol-3-phosphate O-acyltransferase | Glycerol-3-phosphate + fa12coa -> CoA + 1-anteisoheptadecanoyl-sn-glycerol 3-phosphate | cytosol | 2.3.1.15 | SNOV_RS08320 and SNOV_RS07570 | -
rxn05451_c0: 12-methyl-tetra-decanoyl-ACP:[acyl-carrier-protein] transferase | CoA + 2 H+ + 12-methyl-tetra-decanoyl-ACP <-> fa4coa + ACP | cytosol | 2.3.1.0 | SNOV_RS05430 and SNOV_RS08805 | -
rxn10209_c0: anteisopentadecanoyl-glycerol-3-phosphate O-acyltransferase | Glycerol-3-phosphate + fa4coa -> CoA + 1-anteisopentadecanoyl-sn-glycerol 3-phosphate | cytosol | 2.3.1.15 | SNOV_RS08320 and SNOV_RS07570 | -
rxn10218_c0: anteisopentadecanoyl-1-acylglycerol-3-phosphate O-acyltransferase | fa4coa + 1-anteisopentadecanoyl-sn-glycerol 3-phosphate -> CoA + H+ + 1,2-dianteisopentadecanoyl-sn-glycerol 3-phosphate | cytosol | 2.3.1.51 | SNOV_RS02420 and SNOV_RS19725 | -
rxn10224_c0: anteisopentadecanoyl-phosphatidate cytidylyltransferase | CTP + 1,2-dianteisopentadecanoyl-sn-glycerol 3-phosphate <-> PPi + H+ + CDP-1,2-dianteisopentadecanoylglycerol | cytosol | 2.7.7.41 | SNOV_RS09175 | -
rxn10230_c0: anteisopentadecanoyl-CDPdiacylglycerol-serine O-phosphatidyltransferase | L-Serine + CDP-1,2-dianteisopentadecanoylglycerol -> CMP + 2 H+ + Dianteisopentadecanoylphosphatidylserine | cytosol | 2.7.8.8 | SNOV_RS04630 | -
rxn10236_c0: anteisopentadecanoyl-phosphatidylserine decarboxylase | 2 H+ + Dianteisopentadecanoylphosphatidylserine <-> CO2 + Dianteisopentadecanoylphosphatidylethanolamine | cytosol | 4.1.1.65 | SNOV_RS04625 | -
rxn10263_c0: anteisopentadecanoyl-CDPdiacylglycerol:sn-glycerol-3-phosphate 3-phosphatidyltransferase | Glycerol-3-phosphate + CDP-1,2-dianteisopentadecanoylglycerol <-> CMP + Dianteisopentadecanoylphosphatidylglycerophosphate | cytosol | 2.7.8.5 | SNOV_RS12235 | -
rxn05455_c0: 12-methyl-tridecanoyl-ACP:[acyl-carrier-protein] transferase | CoA + 2 H+ + 12-methyl-tridecanoyl-ACP <-> fa1coa + ACP | cytosol | 2.3.1.0 | SNOV_RS05430 and SNOV_RS08805 | -
rxn10216_c0: isotetradecanoyl-1-acylglycerol-3-phosphate O-acyltransferase | fa1coa + 1-isotetradecanoyl-sn-glycerol 3-phosphate -> CoA + H+ + 1,2-diisotetradecanoyl-sn-glycerol 3-phosphate | cytosol | 2.3.1.51 | SNOV_RS02420 and SNOV_RS19725 | -
rxn10222_c0: isotetradecanoyl-phosphatidate cytidylyltransferase | CTP + 1,2-diisotetradecanoyl-sn-glycerol 3-phosphate <-> PPi + H+ + CDP-1,2-diisotetradecanoylglycerol | cytosol | 2.7.7.41 | SNOV_RS09175 | -
rxn10228_c0: isotetradecanoyl-CDPdiacylglycerol-serine O-phosphatidyltransferase | L-Serine + CDP-1,2-diisotetradecanoylglycerol -> CMP + 2 H+ + Diisotetradecanoylphosphatidylserine | cytosol | 2.7.8.8 | SNOV_RS04630 | -
rxn10234_c0: isotetradecanoyl-phosphatidylserine decarboxylase | 2 H+ + Diisotetradecanoylphosphatidylserine <-> CO2 + Diisotetradecanoylphosphatidylethanolamine | cytosol | 4.1.1.65 | SNOV_RS04625 | -
rxn10261_c0: isotetradecanoyl-CDPdiacylglycerol:sn-glycerol-3-phosphate 3-phosphatidyltransferase | Glycerol-3-phosphate + CDP-1,2-diisotetradecanoylglycerol <-> CMP + Diisotetradecanoylphosphatidylglycerophosphate | cytosol | 2.7.8.5 | SNOV_RS12235 | -
rxn10207_c0: isotetradecanoyl-glycerol-3-phosphate O-acyltransferase | Glycerol-3-phosphate + fa1coa -> CoA + 1-isotetradecanoyl-sn-glycerol 3-phosphate | cytosol | 2.3.1.15 | SNOV_RS08320 and SNOV_RS07570 | -
rxn05454_c0: 15-methyl-hexa-decanoyl-ACP:[acyl-carrier-protein] transferase | CoA + 2 H+ + 15-methyl-hexa-decanoyl-ACP <-> fa11coa + ACP | cytosol | 2.3.1.0 | SNOV_RS05430 and SNOV_RS08805 | -
rxn10205_c0: isoheptadecanoyl-glycerol-3-phosphate O-acyltransferase | Glycerol-3-phosphate + fa11coa -> CoA + 1-isoheptadecanoyl-sn-glycerol 3-phosphate | cytosol | 2.3.1.15 | SNOV_RS08320 and SNOV_RS07570 | -
rxn10214_c0: isoheptadecanoyl-1-acylglycerol-3-phosphate O-acyltransferase | fa11coa + 1-isoheptadecanoyl-sn-glycerol 3-phosphate -> CoA + H+ + 1,2-diisoheptadecanoyl-sn-glycerol 3-phosphate | cytosol | 2.3.1.51 | SNOV_RS02420 and SNOV_RS19725 | -
rxn10220_c0: isoheptadecanoyl-phosphatidate cytidylyltransferase | CTP + 1,2-diisoheptadecanoyl-sn-glycerol 3-phosphate <-> PPi + H+ + CDP-1,2-diisoheptadecanoylglycerol | cytosol | 2.7.7.41 | SNOV_RS09175 | -
rxn10226_c0: isoheptadecanoyl-CDPdiacylglycerol-serine O-phosphatidyltransferase | L-Serine + CDP-1,2-diisoheptadecanoylglycerol -> CMP + 2 H+ + Diisoheptadecanoylphosphatidylserine | cytosol | 2.7.8.8 | SNOV_RS04630 | -
rxn10232_c0: isoheptadecanoyl-phosphatidylserine decarboxylase | 2 H+ + Diisoheptadecanoylphosphatidylserine <-> CO2 + Diisoheptadecanoylphosphatidylethanolamine | cytosol | 4.1.1.65 | SNOV_RS04625 | -
rxn10259_c0: isoheptadecanoyl-CDPdiacylglycerol:sn-glycerol-3-phosphate 3-phosphatidyltransferase | Glycerol-3-phosphate + CDP-1,2-diisoheptadecanoylglycerol <-> CMP + Diisoheptadecanoylphosphatidylglycerophosphate | cytosol | 2.7.8.5 | SNOV_RS12235 | -
rxn10265_c0: isoheptadecanoyl-Phosphatidylglycerophosphate phosphohydrolase | H2O + Diisoheptadecanoylphosphatidylglycerophosphate -> Phosphate + H+ + Diisoheptadecanoylphosphatidylglycerol | cytosol | 3.1.3.27 | - | -
rxn05383_c0: 3-methylbutanoyl-CoA:[acyl-carrier-protein] transferase | Isovaleryl-CoA + ACP <-> CoA + H+ + isovaleryl-ACP | cytosol | 2.3.1.0 | SNOV_RS05430 and SNOV_RS08805 | -
rxn05384_c0: 3-methylbutanoyl-ACP:malonyl-[acyl-carrier-protein] C-acyltransferase (decarboxylating) | Malonyl-acyl-carrierprotein- + isovaleryl-ACP -> CO2 + ACP + 5-methyl-3-oxo-hexanoyl-ACP | cytosol | 2.3.1.0 | SNOV_RS05445 and SNOV_RS08325 and SNOV_RS02370 and SNOV_RS04700 | -
rxn05385_c0: 5-methyl-3-oxo-hexanoyl-ACP:NADP+ oxidoreductase | NADPH + H+ + 5-methyl-3-oxo-hexanoyl-ACP <-> NADP + 5-methyl-3-hydroxy-hexanoyl-ACP | cytosol | 1.1.1.0 | SNOV_RS01965 and SNOV_RS11210 and SNOV_RS08660 and SNOV_RS20240 and SNOV_RS21225 and SNOV_RS18515 and SNOV_RS10265 and SNOV_RS20140 and SNOV_RS00885 and SNOV_RS21235 and SNOV_RS04225 and SNOV_RS05435 | -
rxn05386_c0: 5-methyl-3-hydroxy-hexanoyl-ACP hydro-lyase | 5-methyl-3-hydroxy-hexanoyl-ACP -> H2O + 5-methyl-trans-hex-2-enoyl-ACP | cytosol | 4.2.1.0 | - | -
rxn05439_c0: 5-methyl-trans-hex-2-enoyl-ACP:NAD+ oxidoreductase (A-specific) | NADH + H+ + 5-methyl-trans-hex-2-enoyl-ACP -> NAD + 5-methyl-hexanoyl-ACP | cytosol | 1.3.1.0 | SNOV_RS20965 and SNOV_RS01345 and SNOV_RS01255 | -
rxn05388_c0: 5-methyl-hexanoyl-ACP:malonyl-[acyl-carrier-protein] C-acyltransferase (decarboxylating) | Malonyl-acyl-carrierprotein- + 5-methyl-hexanoyl-ACP -> CO2 + ACP + 7-methyl-3-oxo-octanoyl-ACP | cytosol | 2.3.1.0 | SNOV_RS05445 and SNOV_RS08325 and SNOV_RS02370 and SNOV_RS04700 | -
rxn05389_c0: 7-methyl-3-oxo-octanoyl-ACP:NADP+ oxidoreductase | NADPH + H+ + 7-methyl-3-oxo-octanoyl-ACP <-> NADP + 7-methyl-3-hydroxy-octanoyl-ACP | cytosol | 1.1.1.0 | SNOV_RS01965 and SNOV_RS11210 and SNOV_RS08660 and SNOV_RS20240 and SNOV_RS21225 and SNOV_RS18515 and SNOV_RS10265 and SNOV_RS20140 and SNOV_RS00885 and SNOV_RS21235 and SNOV_RS04225 and SNOV_RS05435 | -
rxn05390_c0: 7-methyl-3-hydroxy-octanoyl-ACP hydro-lyase | 7-methyl-3-hydroxy-octanoyl-ACP -> H2O + 7-methyl-trans-oct-2-enoyl-ACP | cytosol | 4.2.1.0 | - | -
rxn05440_c0: 7-methyl-trans-oct-2-enoyl-ACP:NAD+ oxidoreductase (A-specific) | NADH + H+ + 7-methyl-trans-oct-2-enoyl-ACP -> NAD + 7-methyl-octanoyl-ACP | cytosol | 1.3.1.0 | SNOV_RS20965 and SNOV_RS01255 and SNOV_RS01345 | -
rxn05392_c0: 7-methyl-octanoyl-ACP:malonyl-[acyl-carrier-protein] C-acyltransferase (decarboxylating) | Malonyl-acyl-carrierprotein- + 7-methyl-octanoyl-ACP -> CO2 + ACP + 9-methyl-3-oxo-decanoyl-ACP | cytosol | 2.3.1.0 | SNOV_RS05445 and SNOV_RS08325 and SNOV_RS02370 and SNOV_RS04700 | -
rxn05393_c0: 9-methyl-3-oxo-decanoyl-ACP:NADP+ oxidoreductase | NADPH + H+ + 9-methyl-3-oxo-decanoyl-ACP <-> NADP + 9-methyl-3-hydroxy-decanoyl-ACP | cytosol | 1.1.1.0 | SNOV_RS01965 and SNOV_RS11210 and SNOV_RS20240 and SNOV_RS08660 and SNOV_RS18515 and SNOV_RS21225 and SNOV_RS00885 and SNOV_RS20140 and SNOV_RS10265 and SNOV_RS21235 and SNOV_RS04225 and SNOV_RS05435 | -
rxn05394_c0: 9-methyl-3-hydroxy-decanoyl-ACP hydro-lyase | 9-methyl-3-hydroxy-decanoyl-ACP -> H2O + 9-methyl-trans-dec-2-enoyl-ACP | cytosol | 4.2.1.0 | - | -
rxn05441_c0: 9-methyl-trans-dec-2-enoyl-ACP:NAD+ oxidoreductase (A-specific) | NADH + H+ + 9-methyl-trans-dec-2-enoyl-ACP -> NAD + 9-methyl-decanoyl-ACP | cytosol | 1.3.1.0 | SNOV_RS20965 and SNOV_RS01255 and SNOV_RS01345 | -
rxn05396_c0: 9-methyl-decanoyl-ACP:malonyl-[acyl-carrier-protein] C-acyltransferase (decarboxylating) | Malonyl-acyl-carrierprotein- + 9-methyl-decanoyl-ACP -> CO2 + ACP + 11-methyl-3-oxo-dodecanoyl-ACP | cytosol | 2.3.1.0 | SNOV_RS05445 and SNOV_RS02370 and SNOV_RS08325 and SNOV_RS04700 | -
rxn05397_c0: 11-methyl-3-oxo-dodecanoyl-ACP:NADP+ oxidoreductase | NADPH + H+ + 11-methyl-3-oxo-dodecanoyl-ACP <-> NADP + 11-methyl-3-hydroxy-dodecanoyl-ACP | cytosol | 1.1.1.0 | SNOV_RS01965 and SNOV_RS11210 and SNOV_RS20240 and SNOV_RS08660 and SNOV_RS18515 and SNOV_RS21225 and SNOV_RS00885 and SNOV_RS20140 and SNOV_RS10265 and SNOV_RS21235 and SNOV_RS04225 and SNOV_RS05435 | -
rxn05398_c0: 11-methyl-3-hydroxy-dodecanoyl-ACP hydro-lyase | 11-methyl-3-hydroxy-dodecanoyl-ACP -> H2O + 11-methyl-trans-dodec-2-enoyl-ACP | cytosol | 4.2.1.0 | - | -
rxn05442_c0: 11-methyl-trans-dodec-2-enoyl-ACP:NAD+ oxidoreductase (A-specific) | NADH + H+ + 11-methyl-trans-dodec-2-enoyl-ACP -> NAD + 11-methyl-dodecanoyl-ACP | cytosol | 1.3.1.0 | SNOV_RS20965 and SNOV_RS01255 and SNOV_RS01345 | -
rxn05400_c0: 11-methyl-dodecanoyl-ACP:malonyl-[acyl-carrier-protein] C-acyltransferase (decarboxylating) | Malonyl-acyl-carrierprotein- + 11-methyl-dodecanoyl-ACP -> CO2 + ACP + 13-methyl-3-oxo-tetra-decanoyl-ACP | cytosol | 2.3.1.0 | SNOV_RS05445 and SNOV_RS08325 and SNOV_RS02370 and SNOV_RS04700 | -
rxn05401_c0: 13-methyl-3-oxo-tetra-decanoyl-ACP:NADP+ oxidoreductase | NADPH + H+ + 13-methyl-3-oxo-tetra-decanoyl-ACP <-> NADP + 13-methyl-3-hydroxy-tetra-decanoyl-ACP | cytosol | 1.1.1.0 | SNOV_RS01965 and SNOV_RS11210 and SNOV_RS08660 and SNOV_RS20240 and SNOV_RS21225 and SNOV_RS18515 and SNOV_RS10265 and SNOV_RS00885 and SNOV_RS20140 and SNOV_RS21235 and SNOV_RS04225 and SNOV_RS05435 | -
rxn05402_c0: 13-methyl-3-hydroxy-tetra-decanoyl-ACP hydro-lyase | 13-methyl-3-hydroxy-tetra-decanoyl-ACP -> H2O + 13-methyl-trans-tetra-dec-2-enoyl-ACP | cytosol | 4.2.1.0 | - | -
rxn05443_c0: 13-methyl-trans-tetra-dec-2-enoyl-ACP:NAD+ oxidoreductase (A-specific) | NADH + H+ + 13-methyl-trans-tetra-dec-2-enoyl-ACP -> NAD + 13-methyl-tetra-decanoyl-ACP | cytosol | 1.3.1.0 | SNOV_RS20965 and SNOV_RS01345 and SNOV_RS01255 | -
rxn05404_c0: 13-methyl-tetra-decanoyl-ACP:malonyl-[acyl-carrier-protein] C-acyltransferase (decarboxylating) | Malonyl-acyl-carrierprotein- + 13-methyl-tetra-decanoyl-ACP -> CO2 + ACP + 15-methyl-3-oxo-hexa-decanoyl-ACP | cytosol | 2.3.1.0 | SNOV_RS05445 and SNOV_RS02370 and SNOV_RS08325 and SNOV_RS04700 | -
rxn05405_c0: 15-methyl-3-oxo-hexa-decanoyl-ACP:NADP+ oxidoreductase | NADPH + H+ + 15-methyl-3-oxo-hexa-decanoyl-ACP <-> NADP + 15-methyl-3-hydroxy-hexa-decanoyl-ACP | cytosol | 1.1.1.0 | SNOV_RS01965 and SNOV_RS11210 and SNOV_RS20240 and SNOV_RS08660 and SNOV_RS18515 and SNOV_RS21225 and SNOV_RS00885 and SNOV_RS20140 and SNOV_RS10265 and SNOV_RS21235 and SNOV_RS04225 and SNOV_RS05435 | -
rxn05406_c0: 15-methyl-3-hydroxy-hexa-decanoyl-ACP hydro-lyase | 15-methyl-3-hydroxy-hexa-decanoyl-ACP -> H2O + 15-methyl-trans-hexa-dec-2-enoyl-ACP | cytosol | 4.2.1.0 | - | -
rxn05444_c0: 15-methyl-trans-hexa-dec-2-enoyl-ACP:NAD+ oxidoreductase (A-specific) | NADH + H+ + 15-methyl-trans-hexa-dec-2-enoyl-ACP -> NAD + 15-methyl-hexa-decanoyl-ACP | cytosol | 1.3.1.0 | SNOV_RS20965 and SNOV_RS01255 and SNOV_RS01345 | -
rxn05410_c0: 4-methyl-3-oxo-pentanoyl-ACP:NADP+ oxidoreductase | NADPH + H+ + 4-methyl-3-oxo-pentanoyl-ACP <-> NADP + 4-methyl-3-hydroxy-pentanoyl-ACP | cytosol | 1.1.1.0 | SNOV_RS01965 and SNOV_RS11210 and SNOV_RS20240 and SNOV_RS08660 and SNOV_RS21225 and SNOV_RS18515 and SNOV_RS00885 and SNOV_RS20140 and SNOV_RS10265 and SNOV_RS21235 and SNOV_RS04225 and SNOV_RS05435 | -
rxn05360_c0: 4-methyl-3-oxo-hexanoyl-ACP:NADP+ oxidoreductase | NADPH + H+ + 4-methyl-3-oxo-hexanoyl-ACP <-> NADP + 4-methyl-3-hydroxy-hexanoyl-ACP | cytosol | 1.1.1.0 | SNOV_RS01965 and SNOV_RS11210 and SNOV_RS20240 and SNOV_RS08660 and SNOV_RS21225 and SNOV_RS18515 and SNOV_RS20140 and SNOV_RS00885 and SNOV_RS10265 and SNOV_RS21235 and SNOV_RS04225 and SNOV_RS05435 | -
rxn05361_c0: 4-methyl-3-hydroxy-hexanoyl-ACP hydro-lyase | 4-methyl-3-hydroxy-hexanoyl-ACP -> H2O + 4-methyl-trans-hex-2-enoyl-ACP | cytosol | 4.2.1.0 | - | -
rxn05433_c0: 4-methyl-trans-hex-2-enoyl-ACP:NAD+ oxidoreductase (A-specific) | NADH + H+ + 4-methyl-trans-hex-2-enoyl-ACP -> NAD + 4-methyl-hexanoyl-ACP | cytosol | 1.3.1.0 | SNOV_RS20965 and SNOV_RS01255 and SNOV_RS01345 | -
rxn05363_c0: 4-methyl-hexanoyl-ACP:malonyl-[acyl-carrier-protein] C-acyltransferase (decarboxylating) | Malonyl-acyl-carrierprotein- + 4-methyl-hexanoyl-ACP -> CO2 + ACP + 6-methyl-3-oxo-octanoyl-ACP | cytosol | 2.3.1.0 | SNOV_RS05445 and SNOV_RS02370 and SNOV_RS08325 and SNOV_RS04700 | -